One subsystem of SRR9222196.asm1 (Gibbons-Lab/2021_microbiome_course_data), a genome-scale metabolic model of an organism or community that the file does not name: 3 reactions and 3 genes.
The model file names no subsystems; reactions are grouped by the subsystem or pathway that their identifiers have in BiGG, VMH, KEGG or MetaCyc, so a group may be only a fragment of its pathway.

1. Phosphoribosylamine---glycine ligase, EC 6.3.4.13
   ATP + Glycine + 5-Phospho-beta-D-ribosylamine <=> ADP + N1-(5-Phospho-D-ribosyl)glycinamide + H+ + Phosphate  (cytosol)
   Genes: k141_50_16

2. Phosphoribosylformylglycinamidine cyclo-ligase, EC 6.3.3.1
   ATP + 2-(Formamido)-N1-(5-phospho-D-ribosyl)acetamidine => ADP + 5-amino-1-(5-phospho-D-ribosyl)imidazole + Phosphate + H+  (cytosol)
   Genes: k141_50_13

3. Phosphoribosylaminoimidazole carboxylase  ATP dependent
   5-amino-1-(5-phospho-D-ribosyl)imidazole + ATP + CO2 + H2O => 5-amino-1-(5-phospho-D-ribosyl)imidazole-4-carboxylate + ADP + 2 H+ + Phosphate  (cytosol)
   Genes: k141_50_11

Genes: k141_50_11, k141_50_16, k141_50_13

Subsystem: Purine metabolism (De novo)